Naphthalene degradation in Hydrogenobaculum sp. (strain Y04AAS1)
Subsystem of Path2Models BMID000000140600, a genome-scale metabolic model of Hydrogenobaculum sp. (strain Y04AAS1). It holds 2 reactions and 1 gene.
The model assigns no subsystems; reactions are grouped by the KEGG pathway of their KEGG reaction, so a group may be only a fragment of its pathway. Arrows are two-way because the pipeline did not curate directions.

- H(+) + NADH(2-) + 1-naphthaldehyde <=> (1-naphthyl)methanol + NAD(+) in the intracellular. 1-hydroxymethylnaphthalene:NAD+ oxidoreductase (EC 1.1.1.1), encoded by HY04AAS1_1631.
- H(+) + NADH(2-) + 2-naphthaldehyde <=> (2-naphthyl)methanol + NAD(+) in the intracellular. (2-naphthyl)methanol:NAD+ oxidoreductase (EC 1.1.1.1, 1.1.1.90), encoded by HY04AAS1_1631.